Cardiolipin Biosynthesis CL(11:0/i-13:0/18:0/24:0) (SMP0261631)

Organism: Mus musculus
Category: Metabolite Pathway / Metabolic

Reactions among these elements
1. Dihydroxyacetone phosphate + NADH => Glycerol 3-phosphate + NAD; enzyme: Glycerol-3-phosphate dehydrogenase [NAD(+)], cytoplasmic (Gpd1)

Proteins
Glycerol-3-phosphate dehydrogenase [NAD(+)], cytoplasmic (Gpd1, P13707); Glycerol-3-phosphate dehydrogenase [NAD(+)], cytoplasmic (Gpd1, Q5DTS5); 1-Acyl-sn-glycerol-3-phosphate acyltransferase epsilon (Agpat5, Q9D1E8); 1-acyl-sn-glycerol-3-phosphate acyltransferase epsilon (Agpat5, Q8CGN6); Phosphatidate cytidylyltransferase 2 (Cds2, Q99L43); Phosphatidate cytidylyltransferase 2 (Cds2, Q6NSU1); CDP-diacylglycerol--glycerol-3-phosphate 3-phosphatidyltransferase, mitochondrial (Pgs1, Q8BHF7); CDP-diacylglycerol--glycerol-3-phosphate 3-phosphatidyltransferase, mitochondrial (Pgs1, Q8R4R7); Phosphatidylglycerophosphatase and protein-tyrosine phosphatase 1 (Ptpmt1, Q66GT5); Phosphatidylglycerophosphatase and protein-tyrosine phosphatase 1 (Ptpmt1, Q9D622); Glycerol-3-phosphate acyltransferase; Cardiolipin synthase

Genes in the diagram
Gpam, Crls1

Metabolites
CDP-DG(18:0/24:0); Coenzyme A; Cytidine monophosphate; Cytidine triphosphate; Dihydroxyacetone phosphate; Glycerol 3-phosphate; Hydrogen Ion; Isotridecanoyl-CoA; NAD; NADH; PG(16:0/16:0); Phosphate; Pyrophosphate; Undecanoyl-CoA; Water

Description
Cardiolipin (CL) is an important component of the inner mitochondrial membrane where it constitutes about 20% of the total lipid composition. It is essential for the optimal function of numerous enzymes that are involved in mitochondrial energy metabolism (Wikipedia). Cardiolipin biosynthesis occurs mainly in the mitochondria, but there also exists an alternative synthesis route for CDP-diacylglycerol that takes place in the endoplasmic reticulum. This second route may supplement this pathway. All membrane-localized enzymes are coloured dark green in the image. First, dihydroxyacetone phosphate (or glycerone phosphate) from glycolysis is used by the cytosolic enzyme glycerol-3-phosphate dehydrogenase [NAD(+)] to synthesize sn-glycerol 3-phosphate. Second, the mitochondrial outer membrane enzyme glycerol-3-phosphate acyltransferase esterifies an acyl-group to the sn-1 position of sn-glycerol 3-phosphate to form 1-acyl-sn-glycerol 3-phosphate (lysophosphatidic acid or LPA). Third, the enzyme 1-acyl-sn-glycerol-3-phosphate acyltransferase converts LPA into phosphatidic acid (PA or 1,2-diacyl-sn-glycerol 3-phosphate) by esterifying an acyl-group to the sn-2 position of the glycerol backbone. PA is then transferred to the inner mitochondrial membrane to continue cardiolipin synthesis. Fourth, magnesium-dependent phosphatidate cytidylyltransferase catalyzes the conversion of PA into CDP-diacylglycerol. Fifth, CDP-diacylglycerol--glycerol-3-phosphate 3-phosphatidyltransferase synthesizes phosphatidylglycerophosphate (PGP). Sixth, phosphatidylglycerophosphatase and protein-tyrosine phosphatase dephosphorylates PGP to form phosphatidylglycerol (PG). Last, cardiolipin synthase catalyzes the synthesis of cardiolipin by transferring a phosphatidyl group from a second CDP-diacylglycerol to PG. It requires a divalent metal cation cofactor.

References
PMID 3027100, PMID 3755721, PMID 3015943, PMID 1721057, PMID 16682971, PMID 16141072